Pathway: Biosynthesis of cofactors - Flavobacterium capsici
KEGG pathway fcj01240
Organism: Flavobacterium capsici (Prokaryotes > Bacteria > Bacteroidota > Flavobacterium)
Genes are placed on KEGG's reference pathway by orthology. The organism may not use every step.
Only part of this genome's gene assignments is listed here.
Class: Pathway map

## Heme biosynthesis, plants and bacteria, glutamate => heme (module M00121, complete in this genome)
1) L-Glutamate => L-Glutamyl-tRNA(Glu). tRNA(Glu) + L-Glutamate + ATP <=> L-Glutamyl-tRNA(Glu) + Diphosphate + AMP (R05578, EC 6.1.1.17). Catalysed by glutamyl-tRNA synthetase: gltX (RN605_10080).
2) L-Glutamyl-tRNA(Glu) => (S)-4-Amino-5-oxopentanoate. L-Glutamyl-tRNA(Glu) + NADPH + H+ <=> (S)-4-Amino-5-oxopentanoate + tRNA(Glu) + NADP+ (R04109, EC 1.2.1.70). Catalysed by glutamyl-tRNA reductase: hemA (RN605_10510).
3) (S)-4-Amino-5-oxopentanoate => 5-Aminolevulinate. 5-Aminolevulinate <=> (S)-4-Amino-5-oxopentanoate (R02272, EC 5.4.3.8). Catalysed by glutamate-1-semialdehyde 2,1-aminomutase: hemL (RN605_07140).
4) 5-Aminolevulinate => Porphobilinogen. 2 5-Aminolevulinate <=> Porphobilinogen + 2 H2O (R00036, EC 4.2.1.24). Catalysed by porphobilinogen synthase: hemB (RN605_10540).
5) Porphobilinogen => Hydroxymethylbilane. 4 Porphobilinogen + H2O <=> Hydroxymethylbilane + 4 Ammonia (R00084, EC 2.5.1.61). Catalysed by hydroxymethylbilane synthase: hemC (RN605_10515).
6) Hydroxymethylbilane => Uroporphyrinogen III. Hydroxymethylbilane <=> Uroporphyrinogen III + H2O (R03165, EC 4.2.1.75). Catalysed by uroporphyrinogen-III synthase: RN605_10520, RN605_11375.
7) Uroporphyrinogen III => Coproporphyrinogen III. Uroporphyrinogen III <=> Coproporphyrinogen III + 4 CO2 (R03197, EC 4.1.1.37). Catalysed by uroporphyrinogen decarboxylase: hemE (RN605_10525).
8) Coproporphyrinogen III => Protoporphyrinogen IX. Coproporphyrinogen III + Oxygen <=> Protoporphyrinogen IX + 2 CO2 + 2 H2O (R03220, EC 1.3.3.3). Catalysed by coproporphyrinogen III oxidase: hemF (RN605_10535). Alternatively: Coproporphyrinogen III + 2 S-Adenosyl-L-methionine <=> Protoporphyrinogen IX + 2 CO2 + 2 L-Methionine + 2 5'-Deoxyadenosine (R06895, EC 1.3.98.3). Catalysed by oxygen-independent coproporphyrinogen III oxidase: hemN (RN605_05105).
9) Protoporphyrinogen IX => Protoporphyrin. Protoporphyrinogen IX + 3 Acceptor <=> Protoporphyrin + 3 Reduced acceptor (R12605, EC 1.3.99.-). Catalysed by protoporphyrinogen IX oxidase: RN605_10495.
10) Protoporphyrin => Heme. Protoporphyrin + Fe2+ <=> Heme + 2 H+ (R00310, EC 4.98.1.1). Catalysed by protoporphyrin/coproporphyrin ferrochelatase: hemH (RN605_10500).

## Pyrimidine ribonucleotide biosynthesis, UMP => UDP/UTP,CDP/CTP (module M00052, complete in this genome)
1) UMP <=> UDP. ATP + UMP <=> ADP + UDP (R00158, EC 2.7.4.22). Catalysed by uridylate kinase: pyrH (RN605_11290).
2) UDP <=> UTP. ATP + UDP <=> ADP + UTP (R00156, EC 2.7.4.6). Catalysed by nucleoside-diphosphate kinase: RN605_03505.
3) UTP => CTP. ATP + UTP + Ammonia <=> ADP + Orthophosphate + CTP (R00571, EC 6.3.4.2). Catalysed by CTP synthase: RN605_12885. Alternatively: ATP + UTP + L-Glutamine + H2O <=> ADP + Orthophosphate + CTP + L-Glutamate (R00573, EC 6.3.4.2). Catalysed by CTP synthase: RN605_12885.
4) CTP <=> CDP. ATP + CDP <=> ADP + CTP (R00570, EC 2.7.4.6). Catalysed by nucleoside-diphosphate kinase: RN605_03505.

## NAD biosynthesis, aspartate => quinolinate => NAD (module M00115, complete in this genome)
1) L-Aspartate => Iminoaspartate. L-Aspartate + Oxygen <=> Iminoaspartate + Hydrogen peroxide (R00481, EC 1.4.3.16). Catalysed by L-aspartate oxidase: nadB (RN605_04140).
2) Iminoaspartate => Quinolinate. Quinolinate + 2 H2O + Orthophosphate <=> Iminoaspartate + Glycerone phosphate (R04292, EC 2.5.1.72). Catalysed by quinolinate synthase: nadA (RN605_04145).
3) Quinolinate => Nicotinate D-ribonucleotide. Nicotinate D-ribonucleotide + Diphosphate + CO2 <=> Quinolinate + 5-Phospho-alpha-D-ribose 1-diphosphate (R03348, EC 2.4.2.19). Catalysed by nicotinate-nucleotide pyrophosphorylase (carboxylating): nadC (RN605_03225).
4) Nicotinate D-ribonucleotide => Deamino-NAD+. ATP + Nicotinate D-ribonucleotide <=> Diphosphate + Deamino-NAD+ (R03005, EC 2.7.7.18). Catalysed by nicotinate-nucleotide adenylyltransferase: nadD (RN605_09895).
5) Deamino-NAD+ => NAD+. ATP + Deamino-NAD+ + Ammonia <=> AMP + Diphosphate + NAD+ (R00189, EC 6.3.1.5). Catalysed by NAD+ synthase: nadE (RN605_07760).

## Coenzyme A biosynthesis, pantothenate => CoA (module M00120, complete in this genome)
1) Pantothenate => D-4'-Phosphopantothenate. ATP + Pantothenate <=> ADP + D-4'-Phosphopantothenate (R03018, EC 2.7.1.33). Catalysed by type III pantothenate kinase: RN605_11790.
2) D-4'-Phosphopantothenate => (R)-4'-Phosphopantothenoyl-L-cysteine. CTP + D-4'-Phosphopantothenate + L-Cysteine <=> CMP + Diphosphate + (R)-4'-Phosphopantothenoyl-L-cysteine (R04231, EC 6.3.2.5). Catalysed by phosphopantothenoylcysteine decarboxylase / phosphopantothenate---cysteine ligase: coaBC (RN605_03135).
3) (R)-4'-Phosphopantothenoyl-L-cysteine => Pantetheine 4'-phosphate. (R)-4'-Phosphopantothenoyl-L-cysteine <=> Pantetheine 4'-phosphate + CO2 (R03269, EC 4.1.1.36). Catalysed by phosphopantothenoylcysteine decarboxylase / phosphopantothenate---cysteine ligase: coaBC.
4) Pantetheine 4'-phosphate => Dephospho-CoA. ATP + Pantetheine 4'-phosphate <=> Diphosphate + Dephospho-CoA (R03035, EC 2.7.7.3). Catalysed by pantetheine-phosphate adenylyltransferase: coaD (RN605_01705).
5) Dephospho-CoA => CoA. ATP + Dephospho-CoA <=> ADP + CoA (R00130, EC 2.7.1.24). Catalysed by dephospho-CoA kinase: coaE (RN605_03090).

## Biotin biosynthesis, pimeloyl-ACP/CoA => biotin (module M00123, complete in this genome)
1) Pimeloyl-[acyl-carrier protein] => 8-Amino-7-oxononanoate. Pimeloyl-[acyl-carrier protein] + L-Alanine <=> 8-Amino-7-oxononanoate + Acyl-carrier protein + CO2 (R10124, EC 2.3.1.47). Catalysed by 8-amino-7-oxononanoate synthase: RN605_10925.
2) New starting compound: Pimeloyl-CoA => 8-Amino-7-oxononanoate. Pimeloyl-CoA + L-Alanine <=> 8-Amino-7-oxononanoate + CoA + CO2 (R03210, EC 2.3.1.47). Catalysed by 8-amino-7-oxononanoate synthase: RN605_10925.
3) 8-Amino-7-oxononanoate => 7,8-Diaminononanoate. S-Adenosyl-L-methionine + 8-Amino-7-oxononanoate <=> S-Adenosyl-4-methylthio-2-oxobutanoate + 7,8-Diaminononanoate (R03231, EC 2.6.1.62). Catalysed by adenosylmethionine---8-amino-7-oxononanoate aminotransferase: bioA (RN605_10935).
4) 7,8-Diaminononanoate => Dethiobiotin. ATP + 7,8-Diaminononanoate + CO2 <=> ADP + Orthophosphate + Dethiobiotin (R03182, EC 6.3.3.3). Catalysed by dethiobiotin synthetase: bioD (RN605_10930).
5) Dethiobiotin => Biotin. Dethiobiotin + Sulfur donor + 2 S-Adenosyl-L-methionine + 2 e- + 2 H+ <=> Biotin + 2 L-Methionine + 2 5'-Deoxyadenosine (R01078, EC 2.8.1.6). Catalysed by biotin synthase: bioB (RN605_10965).

## Adenine ribonucleotide biosynthesis, IMP => ADP,ATP (module M00049, complete in this genome)
1) IMP => N6-(1,2-Dicarboxyethyl)-AMP. GTP + IMP + L-Aspartate <=> GDP + Orthophosphate + N6-(1,2-Dicarboxyethyl)-AMP (R01135, EC 6.3.4.4). Catalysed by adenylosuccinate synthase: RN605_05490.
2) N6-(1,2-Dicarboxyethyl)-AMP => AMP. N6-(1,2-Dicarboxyethyl)-AMP <=> Fumarate + AMP (R01083, EC 4.3.2.2). Catalysed by adenylosuccinate lyase: purB (RN605_03250).
3) AMP => ADP. ATP + AMP <=> 2 ADP (R00127, EC 2.7.4.3). Catalysed by adenylate kinase: RN605_12515.
4) ADP => ATP. ATP + NDP <=> ADP + Nucleoside triphosphate (R00331, EC 2.7.4.6). Catalysed by nucleoside-diphosphate kinase: RN605_03505.

## Lipoic acid biosynthesis, plants and bacteria, octanoyl-ACP => dihydrolipoyl-E2/H (module M00881, complete in this genome)
1) Octanoyl-[acp] => [Lipoyl-carrier protein E2]-N6-octanoyl-L-lysine. Octanoyl-[acp] + Lipoyl-carrier protein E2 <=> [Lipoyl-carrier protein E2]-N6-octanoyl-L-lysine + Acyl-carrier protein (R12427, EC 2.3.1.181). Catalysed by lipoyl(octanoyl) transferase: lipB (RN605_07120).
2) [Lipoyl-carrier protein E2]-N6-octanoyl-L-lysine => Enzyme N6-(dihydrolipoyl)lysine. [Lipoyl-carrier protein E2]-N6-octanoyl-L-lysine + [Fe-S] cluster scaffold protein carrying a [4Fe-4S]2+ cluster + 2 S-Adenosyl-L-methionine + 2 Reduced [2Fe-2S] ferredoxin + 8 H+ <=> Enzyme N6-(dihydrolipoyl)lysine + [Fe-S] cluster scaffold protein + 2 Hydrogen sulfide + 4 Fe2+ + 2 L-Methionine + 2 5'-Deoxyadenosine + 2 Oxidized [2Fe-2S] ferredoxin (R12423, EC 2.8.1.8). Catalysed by lipoyl synthase: lipA (RN605_04465).
3) From the substrate of step 1: Octanoyl-[acp] => [Glycine cleavage system H]-N6-octanoyl-L-lysine. Octanoyl-[acp] + Glycine cleavage system H <=> [Glycine cleavage system H]-N6-octanoyl-L-lysine + Acyl-carrier protein (R12428, EC 2.3.1.181). Catalysed by lipoyl(octanoyl) transferase: lipB.
4) [Glycine cleavage system H]-N6-octanoyl-L-lysine => Dihydrolipoylprotein. [Glycine cleavage system H]-N6-octanoyl-L-lysine + [Fe-S] cluster scaffold protein carrying a [4Fe-4S]2+ cluster + 2 S-Adenosyl-L-methionine + 2 Reduced [2Fe-2S] ferredoxin + 8 H+ <=> Dihydrolipoylprotein + [Fe-S] cluster scaffold protein + 2 Hydrogen sulfide + 4 Fe2+ + 2 L-Methionine + 2 5'-Deoxyadenosine + 2 Oxidized [2Fe-2S] ferredoxin (R12424, EC 2.8.1.8). Catalysed by lipoyl synthase: lipA.

## Riboflavin biosynthesis, plants and bacteria, GTP => riboflavin/FMN/FAD (module M00125, partly present)
1) GTP => 2,5-Diamino-6-(5-phospho-D-ribosylamino)pyrimidin-4(3H)-one. GTP + 4 H2O <=> Formate + 2,5-Diamino-6-(5-phospho-D-ribosylamino)pyrimidin-4(3H)-one + 2 Orthophosphate (R00425, EC 3.5.4.25). Catalysed by 3,4-dihydroxy 2-butanone 4-phosphate synthase / GTP cyclohydrolase II: ribB (RN605_03960).
2) 2,5-Diamino-6-(5-phospho-D-ribosylamino)pyrimidin-4(3H)-one => 5-Amino-6-(5'-phosphoribosylamino)uracil. 2,5-Diamino-6-(5-phospho-D-ribosylamino)pyrimidin-4(3H)-one + H2O <=> 5-Amino-6-(5'-phosphoribosylamino)uracil + Ammonia (R03459, EC 3.5.4.26). Catalysed by diaminohydroxyphosphoribosylaminopyrimidine deaminase / 5-amino-6-(5-phosphoribosylamino)uracil reductase: ribD (RN605_06855).
3) 5-Amino-6-(5'-phosphoribosylamino)uracil => 5-Amino-6-(5'-phospho-D-ribitylamino)uracil. 5-Amino-6-(5'-phospho-D-ribitylamino)uracil + NADP+ <=> 5-Amino-6-(5'-phosphoribosylamino)uracil + NADPH + H+ (R03458, EC 1.1.1.193). Catalysed by diaminohydroxyphosphoribosylaminopyrimidine deaminase / 5-amino-6-(5-phosphoribosylamino)uracil reductase: ribD.
4) 5-Amino-6-(5'-phospho-D-ribitylamino)uracil => 5-Amino-6-(1-D-ribitylamino)uracil. Reaction R07280.
5) New starting compound: D-Ribulose 5-phosphate => L-3,4-Dihydroxybutan-2-one 4-phosphate. D-Ribulose 5-phosphate <=> L-3,4-Dihydroxybutan-2-one 4-phosphate + Formate (R07281, EC 4.1.99.12). Catalysed by 3,4-dihydroxy 2-butanone 4-phosphate synthase / GTP cyclohydrolase II: ribB.
6) 5-Amino-6-(1-D-ribitylamino)uracil + L-3,4-Dihydroxybutan-2-one 4-phosphate => 6,7-Dimethyl-8-(D-ribityl)lumazine. 5-Amino-6-(1-D-ribitylamino)uracil + L-3,4-Dihydroxybutan-2-one 4-phosphate <=> 6,7-Dimethyl-8-(D-ribityl)lumazine + 2 H2O + Orthophosphate (R04457, EC 2.5.1.78). Catalysed by 6,7-dimethyl-8-ribityllumazine synthase: ribH (RN605_05925).
7) 6,7-Dimethyl-8-(D-ribityl)lumazine => Riboflavin. 2 6,7-Dimethyl-8-(D-ribityl)lumazine <=> Riboflavin + 5-Amino-6-(1-D-ribitylamino)uracil (R00066, EC 2.5.1.9). Catalysed by riboflavin synthase: RN605_09725.
8) Riboflavin => FMN. ATP + Riboflavin <=> ADP + FMN (R00549, EC 2.7.1.26). Catalysed by riboflavin kinase / FMN adenylyltransferase: RN605_10975.
9) FMN => FAD. ATP + FMN <=> Diphosphate + FAD (R00161, EC 2.7.7.2). Catalysed by riboflavin kinase / FMN adenylyltransferase: RN605_10975.

## Menaquinone biosynthesis, chorismate (+ polyprenyl-PP) => menaquinol (module M00116, partly present)
1) Chorismate <=> Isochorismate. Reaction R01717.
2) Isochorismate => 2-Succinyl-5-enolpyruvyl-6-hydroxy-3-cyclohexene-1-carboxylate. Isochorismate + 2-Oxoglutarate <=> 2-Succinyl-5-enolpyruvyl-6-hydroxy-3-cyclohexene-1-carboxylate + CO2 (R08165, EC 2.2.1.9). Catalysed by 2-succinyl-5-enolpyruvyl-6-hydroxy-3-cyclohexene-1-carboxylate synthase: menD (RN605_02600).
3) 2-Succinyl-5-enolpyruvyl-6-hydroxy-3-cyclohexene-1-carboxylate => (1R,6R)-6-Hydroxy-2-succinylcyclohexa-2,4-diene-1-carboxylate. Reaction R08166.
4) (1R,6R)-6-Hydroxy-2-succinylcyclohexa-2,4-diene-1-carboxylate => 2-Succinylbenzoate. 2-Succinylbenzoate + H2O <=> (1R,6R)-6-Hydroxy-2-succinylcyclohexa-2,4-diene-1-carboxylate (R04031, EC 4.2.1.113). Catalysed by o-succinylbenzoate synthase: RN605_04370.
5) 2-Succinylbenzoate => 2-Succinylbenzoyl-CoA. ATP + 2-Succinylbenzoate + CoA <=> AMP + Diphosphate + 2-Succinylbenzoyl-CoA (R04030, EC 6.2.1.26). Catalysed by o-succinylbenzoate---CoA ligase: RN605_02990.
6) 2-Succinylbenzoyl-CoA => 1,4-Dihydroxy-2-naphthoyl-CoA. 2-Succinylbenzoyl-CoA <=> 1,4-Dihydroxy-2-naphthoyl-CoA + H2O (R07263, EC 4.1.3.36). Catalysed by naphthoate synthase: RN605_04400.
7) 1,4-Dihydroxy-2-naphthoyl-CoA => 1,4-Dihydroxy-2-naphthoate. 1,4-Dihydroxy-2-naphthoyl-CoA + H2O <=> 1,4-Dihydroxy-2-naphthoate + CoA (R07262, EC 3.1.2.28). Catalysed by 1,4-dihydroxy-2-naphthoyl-CoA hydrolase: RN605_05835.
8) 1,4-Dihydroxy-2-naphthoate + all-trans-Polyprenyl diphosphate => Demethylmenaquinol. all-trans-Polyprenyl diphosphate + 1,4-Dihydroxy-2-naphthoate <=> Demethylmenaquinol + Diphosphate + CO2 (R10757, EC 2.5.1.74). Catalysed by 1,4-dihydroxy-2-naphthoate polyprenyltransferase: menA (RN605_04385).
9) Demethylmenaquinol => Menaquinol. Demethylmenaquinol + S-Adenosyl-L-methionine <=> Menaquinol + S-Adenosyl-L-homocysteine (R09736, EC 2.1.1.163). Catalysed by demethylmenaquinone methyltransferase / 2-methoxy-6-polyprenyl-1,4-benzoquinol methylase: ubiE (RN605_11955).

## Tetrahydrofolate biosynthesis, mediated by ribA and trpF, GTP => THF (module M00840, partly present)
1) GTP => 2,5-Diamino-6-(5-phospho-D-ribosylamino)pyrimidin-4(3H)-one. Reaction R00425 (ribB), as in step 1 of module M00125.
2) 2,5-Diamino-6-(5-phospho-D-ribosylamino)pyrimidin-4(3H)-one => Dihydroneopterin phosphate. Reaction R11072.
3) Dihydroneopterin phosphate => 7,8-Dihydroneopterin. Reaction R04621.
4) 7,8-Dihydroneopterin => 6-(Hydroxymethyl)-7,8-dihydropterin. 7,8-Dihydroneopterin <=> Glycolaldehyde + 6-(Hydroxymethyl)-7,8-dihydropterin (R03504, EC 4.1.2.25). Catalysed by 7,8-dihydroneopterin aldolase/epimerase/oxygenase: folB (RN605_10105).
5) 6-(Hydroxymethyl)-7,8-dihydropterin => 6-Hydroxymethyl-7,8-dihydropterin diphosphate. Reaction R03503.
6) From the product of step 4: 6-(Hydroxymethyl)-7,8-dihydropterin => Dihydropteroate. 6-(Hydroxymethyl)-7,8-dihydropterin + 4-Aminobenzoate <=> Dihydropteroate + H2O (R03066, EC 2.5.1.15). Catalysed by dihydropteroate synthase: folP (RN605_05540).
7) From the product of step 5: 6-Hydroxymethyl-7,8-dihydropterin diphosphate => Dihydropteroate. 6-Hydroxymethyl-7,8-dihydropterin diphosphate + 4-Aminobenzoate <=> Diphosphate + Dihydropteroate (R03067, EC 2.5.1.15). Catalysed by dihydropteroate synthase: folP.
8) Dihydropteroate => Dihydrofolate. ATP + Dihydropteroate + L-Glutamate <=> ADP + Orthophosphate + Dihydrofolate (R02237, EC 6.3.2.12, 6.3.2.17). Catalysed by dihydrofolate synthase / folylpolyglutamate synthase: RN605_12320.
9) Dihydrofolate <=> Tetrahydrofolate. Tetrahydrofolate + NAD+ <=> Dihydrofolate + NADH + H+ (R00936, EC 1.5.1.3). Catalysed by dihydrofolate reductase: RN605_11960. Alternatively: Tetrahydrofolate + NADP+ <=> Dihydrofolate + NADPH + H+ (R00939, EC 1.5.1.3). Catalysed by dihydrofolate reductase: RN605_11960.

## NAD biosynthesis, tryptophan => quinolinate => NAD (module M00912, partly present)
1) L-Tryptophan => L-Formylkynurenine. L-Tryptophan + Oxygen <=> L-Formylkynurenine (R00678, EC 1.13.11.11). Catalysed by tryptophan 2,3-dioxygenase: RN605_09460.
2) L-Formylkynurenine => L-Kynurenine. Reaction R01959.
3) L-Kynurenine => 3-Hydroxy-L-kynurenine. L-Kynurenine + Oxygen + NADPH + H+ <=> 3-Hydroxy-L-kynurenine + NADP+ + H2O (R01960, EC 1.14.13.9). Catalysed by kynurenine 3-monooxygenase: RN605_12190.
4) 3-Hydroxy-L-kynurenine => 3-Hydroxyanthranilate. 3-Hydroxy-L-kynurenine + H2O <=> 3-Hydroxyanthranilate + L-Alanine (R02668, EC 3.7.1.3). Catalysed by kynureninase: kynU (RN605_12170).
5) 3-Hydroxyanthranilate => 2-Amino-3-carboxymuconate semialdehyde. 3-Hydroxyanthranilate + Oxygen <=> 2-Amino-3-carboxymuconate semialdehyde (R02665, EC 1.13.11.6). Catalysed by 3-hydroxyanthranilate 3,4-dioxygenase: RN605_09785.
6) 2-Amino-3-carboxymuconate semialdehyde => Quinolinate. Quinolinate + H2O <=> 2-Amino-3-carboxymuconate semialdehyde (R04293). Non-enzymatic.
7) Quinolinate => Nicotinate D-ribonucleotide. Reaction R03348 (nadC), as in step 3 of module M00115.
8) Nicotinate D-ribonucleotide => Deamino-NAD+. Reaction R03005 (nadD), as in step 4 of module M00115.
9) Deamino-NAD+ => NAD+. Reaction R00189 (nadE), as in step 5 of module M00115.

## De novo pyrimidine biosynthesis, glutamine (+ PRPP) => UMP (module M00051, partly present)
1) L-Glutamine => Carbamoyl phosphate. 2 ATP + L-Glutamine + HCO3- + H2O <=> 2 ADP + Orthophosphate + L-Glutamate + Carbamoyl phosphate (R00575, EC 6.3.5.5). Catalysed by carbamoyl-phosphate synthase large subunit: carB (RN605_06625); carbamoyl-phosphate synthase small subunit: carA (RN605_12850).
2) Carbamoyl phosphate => N-Carbamoyl-L-aspartate. Carbamoyl phosphate + L-Aspartate <=> Orthophosphate + N-Carbamoyl-L-aspartate (R01397, EC 2.1.3.2). Catalysed by aspartate carbamoyltransferase catalytic subunit: RN605_06010.
3) N-Carbamoyl-L-aspartate => (S)-Dihydroorotate. (S)-Dihydroorotate + H2O <=> N-Carbamoyl-L-aspartate (R01993, EC 3.5.2.3). Catalysed by dihydroorotase: RN605_02020, RN605_11390.
4) (S)-Dihydroorotate => Orotate. (S)-Dihydroorotate + Quinone <=> Orotate + Hydroquinone (R01868, EC 1.3.5.2). Catalysed by dihydroorotate dehydrogenase: RN605_03230.
5) Orotate + 5-Phospho-alpha-D-ribose 1-diphosphate => Orotidine 5'-phosphate. Orotidine 5'-phosphate + Diphosphate <=> Orotate + 5-Phospho-alpha-D-ribose 1-diphosphate (R01870, EC 2.4.2.10). Catalysed by orotate phosphoribosyltransferase: pyrE (RN605_01690).
6) Orotidine 5'-phosphate => UMP. Orotidine 5'-phosphate <=> UMP + CO2 (R00965, EC 4.1.1.23). Catalysed by orotidine-5'-phosphate decarboxylase: pyrF (RN605_03360).

## Pantothenate biosynthesis, valine/L-aspartate => pantothenate (module M00119, partly present)
1) L-Valine <=> 3-Methyl-2-oxobutanoic acid. L-Valine + 2-Oxoglutarate <=> 3-Methyl-2-oxobutanoic acid + L-Glutamate (R01214, EC 2.6.1.42). Catalysed by branched-chain amino acid aminotransferase: RN605_01535, RN605_06815, RN605_07185.
2) 3-Methyl-2-oxobutanoic acid => 2-Dehydropantoate. 5,10-Methylenetetrahydrofolate + 3-Methyl-2-oxobutanoic acid + H2O <=> Tetrahydrofolate + 2-Dehydropantoate (R01226, EC 2.1.2.11). Catalysed by 3-methyl-2-oxobutanoate hydroxymethyltransferase: panB (RN605_04585).
3) 2-Dehydropantoate => (R)-Pantoate. Reaction R02472.
4) New starting compound: L-Aspartate => beta-Alanine. L-Aspartate <=> beta-Alanine + CO2 (R00489, EC 4.1.1.11). Catalysed by aspartate 1-decarboxylase: RN605_10875.
5) (R)-Pantoate + beta-Alanine => Pantothenate. ATP + (R)-Pantoate + beta-Alanine <=> AMP + Diphosphate + Pantothenate (R02473, EC 6.3.2.1). Catalysed by pantoate--beta-alanine ligase: panC (RN605_10880).

## C1-unit interconversion, prokaryotes (module M00140, partly present)
1) Tetrahydrofolate => 5,10-Methylenetetrahydrofolate. 5,10-Methylenetetrahydrofolate + Glycine + H2O <=> Tetrahydrofolate + L-Serine (R00945, EC 2.1.2.1). Catalysed by glycine hydroxymethyltransferase: glyA (RN605_02885).
2) 5,10-Methylenetetrahydrofolate <=> 5,10-Methenyltetrahydrofolate. 5,10-Methylenetetrahydrofolate + NADP+ <=> 5,10-Methenyltetrahydrofolate + NADPH (R01220, EC 1.5.1.5). Catalysed by methylenetetrahydrofolate dehydrogenase (NADP+) / methenyltetrahydrofolate cyclohydrolase: RN605_06510.
3) 5,10-Methenyltetrahydrofolate <=> 10-Formyltetrahydrofolate. 5,10-Methenyltetrahydrofolate + H2O <=> 10-Formyltetrahydrofolate + H+ (R01655, EC 3.5.4.9). Catalysed by methylenetetrahydrofolate dehydrogenase (NADP+) / methenyltetrahydrofolate cyclohydrolase: RN605_06510.
4) 10-Formyltetrahydrofolate => Tetrahydrofolate. Reaction R00943.

## Further reactions
- Malonyl-[acp] methyl ester => 3-Ketoglutaryl-[acp] methyl ester. Malonyl-[acp] methyl ester + Malonyl-[acyl-carrier protein] <=> 3-Ketoglutaryl-[acp] methyl ester + CO2 + Acyl-carrier protein (R10115, EC 2.3.1.179). Catalysed by 3-oxoacyl-[acyl-carrier-protein] synthase II: fabF (RN605_09515).
- 3-Ketoglutaryl-[acp] methyl ester => 3-Hydroxyglutaryl-[acp] methyl ester. 3-Ketoglutaryl-[acp] methyl ester + NADPH + H+ <=> 3-Hydroxyglutaryl-[acp] methyl ester + NADP+ (R10116, EC 1.1.1.100). Catalysed by 3-oxoacyl-[acyl-carrier protein] reductase: fabG (RN605_02460).
- Glutaryl-[acp] methyl ester => 3-Ketopimeloyl-[acp] methyl ester. Glutaryl-[acp] methyl ester + Malonyl-[acyl-carrier protein] <=> 3-Ketopimeloyl-[acp] methyl ester + CO2 + Acyl-carrier protein (R10119, EC 2.3.1.179). Catalysed by 3-oxoacyl-[acyl-carrier-protein] synthase II: fabF.
- 3-Ketopimeloyl-[acp] methyl ester => 3-Hydroxypimeloyl-[acp] methyl ester. 3-Ketopimeloyl-[acp] methyl ester + NADPH + H+ <=> 3-Hydroxypimeloyl-[acp] methyl ester + NADP+ (R10120, EC 1.1.1.100). Catalysed by 3-oxoacyl-[acyl-carrier protein] reductase: fabG.
- Thiamin monophosphate => Thiamin diphosphate. ATP + Thiamin monophosphate <=> ADP + Thiamin diphosphate (R00617, EC 2.7.4.16). Catalysed by thiamine-monophosphate kinase: thiL (RN605_09675).
- 2-Methoxy-6-all-trans-polyprenyl-1,4-benzoquinol => 5-Methoxy-2-methyl-3-(all-trans-polyprenyl)benzene-1,4-diol. S-Adenosyl-L-methionine + 2-Methoxy-6-all-trans-polyprenyl-1,4-benzoquinol <=> S-Adenosyl-L-homocysteine + 5-Methoxy-2-methyl-3-(all-trans-polyprenyl)benzene-1,4-diol (R09737, EC 2.1.1.201). Catalysed by demethylmenaquinone methyltransferase / 2-methoxy-6-polyprenyl-1,4-benzoquinol methylase: ubiE.
- Cob(II)yrinate a,c diamide => Adenosyl cobyrinate a,c diamide. 2 ATP + 2 Cob(II)yrinate a,c diamide + [Reduced NADPH---hemoprotein reductase] <=> 2 Triphosphate + 2 Adenosyl cobyrinate a,c diamide + [Oxidized NADPH---hemoprotein reductase] (R12184, EC 2.5.1.17). Catalysed by cob(I)alamin adenosyltransferase: RN605_06395.
- Coproporphyrin III => Fe-coproporphyrin III. Fe-coproporphyrin III + 2 H+ <=> Coproporphyrin III + Fe2+ (R11329, EC 4.99.1.9). Catalysed by protoporphyrin/coproporphyrin ferrochelatase: hemH.
- D-Fructose 6-phosphate => D-Mannose 6-phosphate. D-Mannose 6-phosphate <=> D-Fructose 6-phosphate (R00772, EC 5.3.1.8). Catalysed by mannose-6-phosphate isomerase: RN605_13485.
- UDP-glucose => UDP-glucuronate. UDP-glucose + H2O + 2 NAD+ <=> UDP-glucuronate + 2 NADH + 2 H+ (R00286, EC 1.1.1.22). Catalysed by UDPglucose 6-dehydrogenase: RN605_13075.
- 2-Oxo-3-hydroxy-4-phosphobutanoate <=> O-Phospho-4-hydroxy-L-threonine. O-Phospho-4-hydroxy-L-threonine + 2-Oxoglutarate <=> 2-Oxo-3-hydroxy-4-phosphobutanoate + L-Glutamate (R05085, EC 2.6.1.52). Catalysed by phosphoserine aminotransferase: serC (RN605_02100).
- 3-Amino-2-oxopropyl phosphate => Pyridoxine phosphate. 3-Amino-2-oxopropyl phosphate + 1-Deoxy-D-xylulose 5-phosphate <=> Pyridoxine phosphate + Orthophosphate + 2 H2O (R05838, EC 2.6.99.2). Catalysed by pyridoxine 5-phosphate synthase: RN605_08365.
- Pyridoxine phosphate => Pyridoxal phosphate. Pyridoxine phosphate + Oxygen <=> Hydrogen peroxide + Pyridoxal phosphate (R00278, EC 1.4.3.5). Catalysed by pyridoxamine 5'-phosphate oxidase: pdxH (RN605_02285).
- Thiamine => Thiamin diphosphate. ATP + Thiamine <=> AMP + Thiamin diphosphate (R00619, EC 2.7.6.2). Catalysed by thiamine pyrophosphokinase: RN605_00670.
- 3-Aminopropanal => beta-Alanine. 3-Aminopropanal + NAD+ + H2O <=> beta-Alanine + NADH + H+ (R00904, EC 1.2.1.3). Catalysed by aldehyde dehydrogenase (NAD+): RN605_04600, RN605_11775.
- 8-Amino-7-(carboxyamino)nonanoate => Dethiobiotin. 8-Amino-7-(carboxyamino)nonanoate + ATP <=> Dethiobiotin + ADP + Orthophosphate (R12934, EC 6.3.3.3). Catalysed by dethiobiotin synthetase: bioD.
- Chorismate => 4-Amino-4-deoxychorismate. Chorismate + L-Glutamine <=> 4-Amino-4-deoxychorismate + L-Glutamate (R01716, EC 2.6.1.85). Catalysed by para-aminobenzoate synthetase component I: RN605_03835.
- Heme => Heme O. Heme + H2O + trans,trans-Farnesyl diphosphate <=> Heme O + Diphosphate (R07411, EC 2.5.1.141). Catalysed by heme o synthase: cyoE (RN605_08505).
- Heme O => Heme A. Heme O + H2O + 2 Acceptor <=> Heme A + 2 Reduced acceptor (R07412, EC 1.17.99.9). Catalysed by heme a synthase: RN605_13745.
- GTP => 7,8-Dihydroneopterin 3'-triphosphate. GTP + H2O <=> 7,8-Dihydroneopterin 3'-triphosphate + Formate (R00424, EC 3.5.4.16). Catalysed by GTP cyclohydrolase IA: folE (RN605_01740), folE (RN605_02080).
- 7,8-Dihydroneopterin 3'-triphosphate => 6-Pyruvoyltetrahydropterin. 7,8-Dihydroneopterin 3'-triphosphate <=> 6-Pyruvoyltetrahydropterin + Triphosphate (R04286, EC 4.2.3.12). Catalysed by 6-pyruvoyltetrahydropterin/6-carboxytetrahydropterin synthase: RN605_09015, RN605_13475.
- NAD+ => NADP+. ATP + NAD+ <=> ADP + NADP+ (R00104, EC 2.7.1.23). Catalysed by NAD+ kinase: RN605_08375.
- Dihydrofolate <=> Folate. Dihydrofolate + NAD+ <=> Folate + NADH + H+ (R02235, EC 1.5.1.3). Catalysed by dihydrofolate reductase: RN605_11960.
- Folate => Tetrahydrofolate. Tetrahydrofolate + 2 NAD+ <=> Folate + 2 NADH + 2 H+ (R00937, EC 1.5.1.3). Catalysed by dihydrofolate reductase: RN605_11960.
- Tetrahydrofolate <=> THF-L-glutamate. ATP + Tetrahydrofolate + L-Glutamate <=> ADP + Orthophosphate + THF-L-glutamate (R00942, EC 6.3.2.17). Catalysed by dihydrofolate synthase / folylpolyglutamate synthase: RN605_12320.
- Folate => Tetrahydrofolate. Tetrahydrofolate + 2 NADP+ <=> Folate + 2 NADPH + 2 H+ (R00940, EC 1.5.1.3). Catalysed by dihydrofolate reductase: RN605_11960.
- Dihydrofolate <=> Folate. Dihydrofolate + NADP+ <=> Folate + NADPH + H+ (R02236, EC 1.5.1.3). Catalysed by dihydrofolate reductase: RN605_11960.
- UDP-glucuronate <=> UDP-D-galacturonate (R01385, EC 5.1.3.6). Catalysed by UDP-glucuronate 4-epimerase: RN605_13120.
- Enzyme N6-(dihydrolipoyl)lysine <=> Enzyme N6-(lipoyl)lysine. Enzyme N6-(dihydrolipoyl)lysine + NAD+ <=> Enzyme N6-(lipoyl)lysine + NADH + H+ (R07618, EC 1.8.1.4). Catalysed by dihydrolipoyl dehydrogenase: lpdA (RN605_03920), lpdA (RN605_06285).
- L-Methionine => S-Adenosyl-L-methionine. Orthophosphate + Diphosphate + S-Adenosyl-L-methionine <=> ATP + L-Methionine + H2O (R00177, EC 2.5.1.6). Catalysed by S-adenosylmethionine synthetase: metK (RN605_12050).
- Cob(I)alamin => Cobamide coenzyme. ATP + Cob(I)alamin <=> Triphosphate + Cobamide coenzyme (R01492, EC 2.5.1.17). Catalysed by cob(I)alamin adenosyltransferase: RN605_06395.
- 3-(4-Hydroxyphenyl)pyruvate => Homogentisate. 3-(4-Hydroxyphenyl)pyruvate + Oxygen <=> Homogentisate + CO2 (R02521, EC 1.13.11.27). Catalysed by 4-hydroxyphenylpyruvate dioxygenase: hppD (RN605_09440).
- L-Cysteine => [Enzyme]-S-sulfanylcysteine. [Enzyme]-cysteine + L-Cysteine <=> [Enzyme]-S-sulfanylcysteine + L-Alanine (R07460, EC 2.8.1.7). Catalysed by cysteine desulfurase: RN605_03490.
- 7,8-Dihydrobiopterin => Tetrahydrobiopterin. Tetrahydrobiopterin + NADP+ <=> 7,8-Dihydrobiopterin + NADPH + H+ (R11765, EC 1.5.1.3). Catalysed by dihydrofolate reductase: RN605_11960.
- THF-polyglutamate <=> THF-polyglutamate. ATP + THF-polyglutamate(n) + L-Glutamate <=> ADP + Orthophosphate + THF-polyglutamate(n+1) (R04241, EC 6.3.2.17). Catalysed by dihydrofolate synthase / folylpolyglutamate synthase: RN605_12320.

## Modules complete in this genome
- Adenine ribonucleotide biosynthesis, IMP => ADP,ATP (M00049)
- Pyrimidine ribonucleotide biosynthesis, UMP => UDP/UTP,CDP/CTP (M00052)
- NAD biosynthesis, aspartate => quinolinate => NAD (M00115)
- Coenzyme A biosynthesis, pantothenate => CoA (M00120)
- Heme biosynthesis, plants and bacteria, glutamate => heme (M00121)
- Biotin biosynthesis, pimeloyl-ACP/CoA => biotin (M00123)
- Lipoic acid biosynthesis, plants and bacteria, octanoyl-ACP => dihydrolipoyl-E2/H (M00881)
